One subsystem of AGORA2 Lactobacillus amylovorus GRL 1112, a genome-scale metabolic model of Lactobacillus amylovorus GRL 1112, version 2.01: 5 reactions and 4 genes.
Reactions are grouped by the subsystem they have in other AGORA2 strains.

1. a-galactosidase (stachyose), EC 3.2.1.22
   Water + Stachyose <=> D-Galactose + Raffinose  (cytoplasm)
   Genes: g.3001.peg.622

2. Raffinose galactohydrolase, EC 3.2.1.22
   Water + Raffinose => D-Galactose + Sucrose  (cytoplasm)
   Genes: g.3001.peg.622

3. sucrose hydrolyzing enzyme, EC 3.2.1.26
   Water + Sucrose => D-Fructose + D-glucose  (cytoplasm)
   Genes: g.3001.peg.1337

4. raffinose hydrolyzing enzyme, EC 3.2.1.26
   Water + Raffinose => D-Fructose + Melibiose  (cytoplasm)
   Genes: g.3001.peg.711 or g.3001.peg.1433

5. a-galactosidase (melibiose), EC 3.2.1.22
   Water + Melibiose => D-Galactose + D-glucose  (cytoplasm)
   Genes: g.3001.peg.622

Genes: g.3001.peg.622, g.3001.peg.711, g.3001.peg.1433, g.3001.peg.1337

Subsystem: Plant polysaccharide degradation